Metabolic pathways - Cronobacter universalis (part 9 of 9)
KEGG pathway cui01100
Organism: Cronobacter universalis (Prokaryotes > Bacteria > Enterobacteria > Cronobacter)
Genes are placed on KEGG's reference pathway by orthology. The organism may not use every step.
Only part of this genome's gene assignments is listed here.

Further reactions:
- Pyridoxal <=> Pyridoxine. Pyridoxine + Oxygen <=> Pyridoxal + Hydrogen peroxide (R01711, EC 1.4.3.5). Catalysed by pyridoxamine 5'-phosphate oxidase: AFK65_09010.
- (R)-S-Lactoylglutathione <=> (R)-Lactate. (R)-S-Lactoylglutathione + H2O <=> Glutathione + (R)-Lactate (R01736, EC 3.1.2.6). Catalysed by hydroxyacylglutathione hydrolase: AFK65_04160, AFK65_07090.
- 2-Keto-D-gluconic acid <=> D-Gluconic acid. D-Gluconic acid + NADP+ <=> 2-Keto-D-gluconic acid + NADPH + H+ (R01739, EC 1.1.1.215). Catalysed by glyoxylate/hydroxypyruvate/2-ketogluconate reductase: AFK65_18980.
- O-Acetyl-L-homoserine <=> L-Homoserine. Acetyl-CoA + L-Homoserine <=> CoA + O-Acetyl-L-homoserine (R01776, EC 2.3.1.31). Catalysed by homoserine O-succinyltransferase/O-acetyltransferase: AFK65_17795.
- Quinate <=> 3-Dehydroquinate. Quinate + PQQ <=> PQQH2 + 3-Dehydroquinate (R01873, EC 1.1.5.8). Catalysed by quinate dehydrogenase (quinone): AFK65_04555.
- O-Acetyl-L-homoserine <=> L-Homocysteine. O-Acetyl-L-homoserine + Thiosulfate + Thioredoxin + H+ <=> L-Homocysteine + Sulfite + Thioredoxin disulfide + Acetate (R02026). Catalysed by cystathionine gamma-synthase: AFK65_00685.
- Mannitol <=> D-Mannitol 1-phosphate. D-Mannitol 1-phosphate + H2O <=> Mannitol + Orthophosphate (R02167, EC 3.1.3.22). Catalysed by mannitol-1-/sugar-/sorbitol-6-phosphatase: AFK65_13730; mannitol-1-/sugar-/sorbitol-6-/2-deoxyglucose-6-phosphatase: AFK65_08340.
- D-Mannitol 1-phosphate <=> D-Fructose 6-phosphate. D-Mannitol 1-phosphate + NAD+ <=> D-Fructose 6-phosphate + NADH + H+ (R00758, EC 1.1.1.17). Catalysed by mannitol-1-phosphate 5-dehydrogenase: AFK65_00435.
- (S)-Lactaldehyde <=> (S)-Lactate. (S)-Lactaldehyde + NAD+ + H2O <=> (S)-Lactate + NADH + H+ (R01446, EC 1.2.1.22). Catalysed by lactaldehyde dehydrogenase / glycolaldehyde dehydrogenase: AFK65_10640.
- Arachidonate <=> Phosphatidylcholine. Phosphatidylcholine + H2O <=> 1-Acyl-sn-glycero-3-phosphocholine + Arachidonate (R01317, EC 3.1.1.4). Catalysed by phospholipase A1/A2: AFK65_01350.
- Nicotinamide-beta-riboside <=> Nicotinamide. Nicotinamide-beta-riboside + Orthophosphate <=> Nicotinamide + alpha-D-Ribose 1-phosphate (R02294, EC 2.4.2.1). Catalysed by purine-nucleoside phosphorylase: deoD.
- Nicotinamide-beta-riboside <=> Nicotinamide D-ribonucleotide. Nicotinamide D-ribonucleotide + H2O <=> Nicotinamide-beta-riboside + Orthophosphate (R02323, EC 3.1.3.5). Catalysed by 5'-nucleotidase: AFK65_05915; 5'/3'-nucleotidase: surE; 5'-nucleotidase / UDP-sugar diphosphatase: ushA.
- Nicotinamide D-ribonucleotide <=> NAD+. NAD+ + H2O <=> AMP + Nicotinamide D-ribonucleotide (R00103, EC 3.6.1.22, 3.6.1.9). Catalysed by NAD+ diphosphatase: nudC; nucleoside triphosphate diphosphatase: mazG.
- Nicotinamide D-ribonucleotide <=> NAD+. ATP + Nicotinamide D-ribonucleotide <=> Diphosphate + NAD+ (R00137, EC 2.7.7.1, 2.7.7.18). Catalysed by nicotinate-nucleotide adenylyltransferase: AFK65_05800; HTH-type transcriptional regulator, transcriptional repressor of NAD biosynthesis genes: AFK65_03105.
- Nicotinamide D-ribonucleotide <=> Nicotinamide. Nicotinamide D-ribonucleotide + Diphosphate <=> Nicotinamide + 5-Phospho-alpha-D-ribose 1-diphosphate (R01271, EC 2.4.2.12). Catalysed by nicotinamide phosphoribosyltransferase: AFK65_18115.
- Nicotinamide D-ribonucleotide <=> Nicotinate D-ribonucleotide. Nicotinamide D-ribonucleotide + H2O <=> Nicotinate D-ribonucleotide + Ammonia (R02322, EC 3.5.1.42). Catalysed by nicotinamide-nucleotide amidase: AFK65_15310.
- Nicotinamide-beta-riboside <=> Nicotinamide D-ribonucleotide. ATP + Nicotinamide-beta-riboside <=> ADP + Nicotinamide D-ribonucleotide (R02324, EC 2.7.1.22). Catalysed by HTH-type transcriptional regulator, transcriptional repressor of NAD biosynthesis genes: AFK65_03105.
- L-Rhamnose <=> L-Rhamnulose (R02437, EC 5.3.1.14). Catalysed by L-rhamnose isomerase: AFK65_00560.
- L-Rhamnulose <=> L-Rhamnulose 1-phosphate. ATP + L-Rhamnulose <=> ADP + L-Rhamnulose 1-phosphate (R03014, EC 2.7.1.5). Catalysed by rhamnulokinase: AFK65_00565.
- L-Rhamnulose 1-phosphate <=> Glycerone phosphate. L-Rhamnulose 1-phosphate <=> Glycerone phosphate + (S)-Lactaldehyde (R02263, EC 4.1.2.19). Catalysed by rhamnulose-1-phosphate aldolase: AFK65_00555.
- Deoxycytidine <=> Deoxyuridine. Deoxycytidine + H2O <=> Deoxyuridine + Ammonia (R02485, EC 3.5.4.5). Catalysed by cytidine deaminase: AFK65_13235.
- Deoxyuridine <=> dUMP. ATP + Deoxyuridine <=> ADP + dUMP (R02099, EC 2.7.1.21). Catalysed by thymidine kinase: AFK65_11235.
- Deoxyuridine <=> dUMP. dUMP + H2O <=> Deoxyuridine + Orthophosphate (R02102, EC 3.1.3.5, 3.1.3.89, 3.1.3.-). Catalysed by 5'-nucleotidase: AFK65_05915; 5'/3'-nucleotidase: surE; 5'-deoxynucleotidase: AFK65_13720; pyrimidine 5'-nucleotidase: AFK65_03035; 5'-nucleotidase / UDP-sugar diphosphatase: ushA.
- Deoxyuridine <=> Uracil. Deoxyuridine + Orthophosphate <=> Uracil + 2-Deoxy-D-ribose 1-phosphate (R02484, EC 2.4.2.3, 2.4.2.4, 2.4.2.1). Catalysed by uridine phosphorylase: AFK65_01400; thymidine phosphorylase: AFK65_03070; purine-nucleoside phosphorylase: deoD.
- (R)-Lactaldehyde <=> Methylglyoxal. (R)-Lactaldehyde + NAD+ <=> Methylglyoxal + NADH + H+ (R02527, EC 1.1.1.79). Catalysed by glyoxylate/hydroxypyruvate reductase: ghrA.
- (R)-S-Lactoylglutathione <=> Methylglyoxal. (R)-S-Lactoylglutathione <=> Glutathione + Methylglyoxal (R02530, EC 4.4.1.5). Catalysed by lactoylglutathione lyase: AFK65_08940.
- Mannitol <=> D-Mannitol 1-phosphate. Protein N(pi)-phospho-L-histidine + Mannitol <=> Protein histidine + D-Mannitol 1-phosphate (R02704, EC 2.7.1.197). Catalysed by mannitol PTS system EIICBA or EIICB component: AFK65_00440.
- beta-D-Fructose 6-phosphate <=> alpha-D-Glucose 6-phosphate. alpha-D-Glucose 6-phosphate <=> beta-D-Fructose 6-phosphate (R02740, EC 5.3.1.9). Catalysed by glucose-6-phosphate isomerase: pgi.
- 2-Deoxy-D-ribose 1-phosphate <=> 2-Deoxy-D-ribose 5-phosphate (R02749, EC 5.4.2.7). Catalysed by phosphopentomutase: AFK65_03075.
- 2-Deoxy-D-ribose 5-phosphate <=> D-Glyceraldehyde 3-phosphate. 2-Deoxy-D-ribose 5-phosphate <=> D-Glyceraldehyde 3-phosphate + Acetaldehyde (R01066, EC 4.1.2.4). Catalysed by deoxyribose-phosphate aldolase: AFK65_03065.
- 2-Deoxy-D-ribose 5-phosphate <=> Deoxyribose. 2-Deoxy-D-ribose 5-phosphate + ADP <=> Deoxyribose + ATP (R02750, EC 2.7.1.15). Catalysed by ribokinase: AFK65_19740.
- 3-Oxoacyl-[acyl-carrier protein] <=> (3R)-3-Hydroxyacyl-[acyl-carrier protein]. (3R)-3-Hydroxyacyl-[acyl-carrier protein] + NADP+ <=> 3-Oxoacyl-[acyl-carrier protein] + NADPH + H+ (R02767, EC 1.1.1.100). Catalysed by 3-oxoacyl-[acyl-carrier protein] reductase: fabG, AFK65_12380, AFK65_12385.
- (3R)-3-Hydroxyacyl-[acyl-carrier protein] <=> trans-2,3-Dehydroacyl-[acyl-carrier protein]. (3R)-3-Hydroxyacyl-[acyl-carrier protein] <=> trans-2,3-Dehydroacyl-[acyl-carrier protein] + H2O (R10208, EC 4.2.1.59). Catalysed by 3-hydroxyacyl-[acyl-carrier protein] dehydratase / trans-2-decenoyl-[acyl-carrier protein] isomerase: AFK65_07185; 3-hydroxyacyl-[acyl-carrier-protein] dehydratase: AFK65_03990.
- UDP-N-acetylmuramoyl-L-alanine <=> UDP-N-acetylmuramoyl-L-alanyl-D-glutamate. ATP + UDP-N-acetylmuramoyl-L-alanine + D-Glutamate <=> ADP + Orthophosphate + UDP-N-acetylmuramoyl-L-alanyl-D-glutamate (R02783, EC 6.3.2.9). Catalysed by UDP-N-acetylmuramoylalanine--D-glutamate ligase: murD (AFK65_03580).
- UDP-N-acetylmuramoyl-L-alanyl-gamma-D-glutamyl-L-lysine <=> UDPMurNAc(oyl-L-Ala-D-gamma-Glu-L-Lys-D-Ala-D-Ala). ATP + UDP-N-acetylmuramoyl-L-alanyl-gamma-D-glutamyl-L-lysine + D-Alanyl-D-alanine <=> ADP + Orthophosphate + UDPMurNAc(oyl-L-Ala-D-gamma-Glu-L-Lys-D-Ala-D-Ala) (R04573, EC 6.3.2.10). Catalysed by UDP-N-acetylmuramoyl-tripeptide--D-alanyl-D-alanine ligase: murF.
- UDPMurNAc(oyl-L-Ala-D-gamma-Glu-L-Lys-D-Ala-D-Ala) <=> MurAc(oyl-L-Ala-D-gamma-Glu-L-Lys-D-Ala-D-Ala)-diphospho-undecaprenol. UDPMurNAc(oyl-L-Ala-D-gamma-Glu-L-Lys-D-Ala-D-Ala) + di-trans,poly-cis-Undecaprenyl phosphate <=> UMP + MurAc(oyl-L-Ala-D-gamma-Glu-L-Lys-D-Ala-D-Ala)-diphospho-undecaprenol (R05629, EC 2.7.8.13). Catalysed by phospho-N-acetylmuramoyl-pentapeptide-transferase: mraY.
- MurAc(oyl-L-Ala-D-gamma-Glu-L-Lys-D-Ala-D-Ala)-diphospho-undecaprenol <=> Undecaprenyl-diphospho-N-acetylmuramoyl-(N-acetylglucosamine)-L-alanyl-gamma-D-glutamyl-L-lysyl-D-alanyl-D-alanine. MurAc(oyl-L-Ala-D-gamma-Glu-L-Lys-D-Ala-D-Ala)-diphospho-undecaprenol + UDP-N-acetyl-alpha-D-glucosamine <=> Undecaprenyl-diphospho-N-acetylmuramoyl-(N-acetylglucosamine)-L-alanyl-gamma-D-glutamyl-L-lysyl-D-alanyl-D-alanine + UDP (R05662, EC 2.4.1.227). Catalysed by UDP-N-acetylglucosamine--N-acetylmuramyl-(pentapeptide) pyrophosphoryl-undecaprenol N-acetylglucosamine transferase: murG.
- XTP <=> Xanthosine 5'-phosphate. XTP + H2O <=> Xanthosine 5'-phosphate + Diphosphate (R02720, EC 3.6.1.66). Catalysed by XTP/dITP diphosphohydrolase: AFK65_16155.
- Pantetheine <=> Pantetheine 4'-phosphate. ATP + Pantetheine <=> ADP + Pantetheine 4'-phosphate (R02971, EC 2.7.1.33). Catalysed by type I pantothenate kinase: AFK65_01535.
- 3-Mercaptolactate <=> Mercaptopyruvate. 3-Mercaptolactate + NAD+ <=> Mercaptopyruvate + NADH + H+ (R03104, EC 1.1.1.27). Catalysed by L-lactate dehydrogenase: ldh.
- UDP-N-acetylmuramoyl-L-alanine <=> UDP-N-acetylmuramate. ATP + UDP-N-acetylmuramate + L-Alanine <=> ADP + Orthophosphate + UDP-N-acetylmuramoyl-L-alanine (R03193, EC 6.3.2.8). Catalysed by UDP-N-acetylmuramate--alanine ligase: AFK65_03595.
- O-Acetyl-L-homoserine <=> L-Cystathionine. O-Acetyl-L-homoserine + L-Cysteine <=> L-Cystathionine + Acetate (R03217, EC 2.5.1.48). Catalysed by cystathionine gamma-synthase: AFK65_00685.
- 2-Carboxy-2,5-dihydro-5-oxofuran-2-acetate <=> 2-Oxo-2,3-dihydrofuran-5-acetate. 2-Carboxy-2,5-dihydro-5-oxofuran-2-acetate <=> 2-Oxo-2,3-dihydrofuran-5-acetate + CO2 (R03470, EC 4.1.1.44). Catalysed by 4-carboxymuconolactone decarboxylase: AFK65_14750.
- 2',3'-Cyclic AMP <=> 3'-AMP. 2',3'-Cyclic AMP + H2O <=> 3'-AMP (R03537, EC 3.1.4.16). Catalysed by 2',3'-cyclic-nucleotide 2'-phosphodiesterase / 3'-nucleotidase: cpdB (AFK65_17055).
- 3'-AMP <=> Adenosine. 3'-AMP + H2O <=> Adenosine + Orthophosphate (R01562, EC 3.1.3.6). Catalysed by 2',3'-cyclic-nucleotide 2'-phosphodiesterase / 3'-nucleotidase: cpdB; 5'/3'-nucleotidase: surE.
- 2',3'-Cyclic UMP <=> 3'-UMP. 2',3'-Cyclic UMP + H2O <=> 3'-UMP (R03538, EC 3.1.4.16). Catalysed by 2',3'-cyclic-nucleotide 2'-phosphodiesterase / 3'-nucleotidase: cpdB.
- 3'-UMP <=> Uridine. 3'-UMP + H2O <=> Uridine + Orthophosphate (R01877, EC 3.1.3.6). Catalysed by 2',3'-cyclic-nucleotide 2'-phosphodiesterase / 3'-nucleotidase: cpdB; 5'/3'-nucleotidase: surE.
- Carbamate <=> Carbamoyl phosphate. ATP + Carbamate <=> ADP + Carbamoyl phosphate (R01395, EC 2.7.2.2, 6.3.5.5). Catalysed by carbamate kinase: AFK65_02540; carbamoyl-phosphate synthase large subunit: carB; carbamoyl-phosphate synthase small subunit: AFK65_03365.
- L-Selenocysteine <=> L-Alanine + Hydrogen selenide. L-Selenocysteine + Reduced acceptor <=> Hydrogen selenide + L-Alanine + Acceptor (R03599, EC 4.4.1.16). Catalysed by cysteine desulfurase / selenocysteine lyase: AFK65_08570.
- Hydrogen selenide <=> Selenophosphoric acid. ATP + Hydrogen selenide + H2O <=> AMP + Selenophosphoric acid + Orthophosphate (R03595, EC 2.7.9.3). Catalysed by selenide, water dikinase: AFK65_08225.
- Selenophosphoric acid <=> L-Selenocysteinyl-tRNA(Sec). L-Seryl-tRNA(Sec) + Selenophosphoric acid <=> L-Selenocysteinyl-tRNA(Sec) + Orthophosphate (R08219, EC 2.9.1.1). Catalysed by L-seryl-tRNA(Ser) seleniumtransferase: AFK65_00450, AFK65_16870.
- Linoleate <=> Phosphatidylcholine. Phosphatidylcholine + H2O <=> 1-Acyl-sn-glycero-3-phosphocholine + Linoleate (R07064, EC 3.1.1.4). Catalysed by phospholipase A1/A2: AFK65_01350.
- Glutaminyl-tRNA <=> L-Glutamine. ATP + L-Glutamine + tRNA(Gln) <=> AMP + Diphosphate + Glutaminyl-tRNA (R03652, EC 6.1.1.18). Catalysed by glutaminyl-tRNA synthetase: AFK65_05945.
- Phylloquinone <=> Phylloquinol. Phylloquinone + NADH + H+ <=> Phylloquinol + NAD+ (R03816, EC 1.6.5.2). Catalysed by NAD(P)H dehydrogenase (quinone): AFK65_11505; NAD(P)H dehydrogenase (quinone): AFK65_07305, AFK65_11600; NAD(P)H dehydrogenase (quinone): AFK65_17065.
- 2',3'-Cyclic CMP <=> 3'-CMP. 2',3'-Cyclic CMP + H2O <=> 3'-CMP (R03929, EC 3.1.4.16). Catalysed by 2',3'-cyclic-nucleotide 2'-phosphodiesterase / 3'-nucleotidase: cpdB.
- 3'-CMP <=> Cytidine. 3'-CMP + H2O <=> Cytidine + Orthophosphate (R02370, EC 3.1.3.6). Catalysed by 2',3'-cyclic-nucleotide 2'-phosphodiesterase / 3'-nucleotidase: cpdB; 5'/3'-nucleotidase: surE.
- 3-Hydroxyisovaleryl-CoA <=> 3-Methylcrotonyl-CoA. 3-Hydroxyisovaleryl-CoA <=> 3-Methylcrotonyl-CoA + H2O (R04137, EC 4.2.1.17). Catalysed by 3-hydroxyacyl-CoA dehydrogenase / enoyl-CoA hydratase / 3-hydroxybutyryl-CoA epimerase: fadJ; 3-hydroxyacyl-CoA dehydrogenase / enoyl-CoA hydratase / 3-hydroxybutyryl-CoA epimerase / enoyl-CoA isomerase: fadB.
- Globoside <=> alpha-D-Galactosyl-(1->4)-beta-D-galactosyl-(1->4)-beta-D-glucosyl-(1<->1)-ceramide. alpha-D-Galactosyl-(1->4)-beta-D-galactosyl-(1->4)-beta-D-glucosyl-(1<->1)-ceramide + N-Acetyl-D-galactosamine <=> Globoside + H2O (R04184, EC 3.2.1.52). Catalysed by hexosaminidase: AFK65_05955.
- alpha-D-Galactosyl-(1->4)-beta-D-galactosyl-(1->4)-beta-D-glucosyl-(1<->1)-ceramide <=> Lactosylceramide. alpha-D-Galactosyl-(1->4)-beta-D-galactosyl-(1->4)-beta-D-glucosyl-(1<->1)-ceramide + H2O <=> D-Galactose + Lactosylceramide (R03618, EC 3.2.1.22). Catalysed by alpha-galactosidase: AFK65_00540.
- (2S,3S)-3-Hydroxy-2-methylbutanoyl-CoA <=> 2-Methylacetoacetyl-CoA. (2S,3S)-3-Hydroxy-2-methylbutanoyl-CoA + NAD+ <=> 2-Methylacetoacetyl-CoA + NADH + H+ (R04203, EC 1.1.1.35). Catalysed by 3-hydroxyacyl-CoA dehydrogenase / enoyl-CoA hydratase / 3-hydroxybutyryl-CoA epimerase: fadJ; 3-hydroxyacyl-CoA dehydrogenase / enoyl-CoA hydratase / 3-hydroxybutyryl-CoA epimerase / enoyl-CoA isomerase: fadB.
- (2S,3S)-3-Hydroxy-2-methylbutanoyl-CoA <=> 2-Methylbut-2-enoyl-CoA. (2S,3S)-3-Hydroxy-2-methylbutanoyl-CoA <=> 2-Methylbut-2-enoyl-CoA + H2O (R04204, EC 4.2.1.17). Catalysed by 3-hydroxyacyl-CoA dehydrogenase / enoyl-CoA hydratase / 3-hydroxybutyryl-CoA epimerase: fadJ; 3-hydroxyacyl-CoA dehydrogenase / enoyl-CoA hydratase / 3-hydroxybutyryl-CoA epimerase / enoyl-CoA isomerase: fadB.
- N-Acetyl-D-galactosaminyl-(N-acetylneuraminyl)-D-galactosyl-D-glucosylceramide <=> GM3. N-Acetyl-D-galactosaminyl-(N-acetylneuraminyl)-D-galactosyl-D-glucosylceramide + H2O <=> GM3 + N-Acetyl-D-galactosamine (R04586, EC 3.2.1.52). Catalysed by hexosaminidase: AFK65_05955.
- Se-Methyl-L-selenocysteine <=> Methaneselenol. Se-Methyl-L-selenocysteine + H2O <=> Pyruvate + Ammonia + Methaneselenol (R09366, EC 4.4.1.1). Catalysed by cystathionine gamma-lyase: AFK65_05410.
- L-Selenocysteine <=> L-Selenocystathionine. O-Phosphorylhomoserine + L-Selenocysteine <=> L-Selenocystathionine + Orthophosphate (R04944, EC 2.5.1.48). Catalysed by cystathionine gamma-synthase: AFK65_00685.
- L-Selenocystathionine <=> Selenohomocysteine. L-Selenocystathionine + H2O <=> Selenohomocysteine + Ammonia + Pyruvate (R04941, EC 4.4.1.13). Catalysed by cysteine-S-conjugate beta-lyase: AFK65_16780; cysteine-S-conjugate beta-lyase: AFK65_09095, AFK65_12055.
- Selenohomocysteine <=> L-Selenomethionine. Selenohomocysteine + 5-Methyltetrahydropteroyltri-L-glutamate <=> L-Selenomethionine + Tetrahydropteroyltri-L-glutamate (R09365, EC 2.1.1.13, 2.1.1.14). Catalysed by 5-methyltetrahydrofolate--homocysteine methyltransferase: metH; 5-methyltetrahydropteroyltriglutamate--homocysteine methyltransferase: AFK65_01390.
- L-Selenomethionine <=> Methaneselenol. L-Selenomethionine + H2O <=> Methaneselenol + Ammonia + 2-Oxobutanoate (R04770, EC 4.4.1.1). Catalysed by cystathionine gamma-lyase: AFK65_05410.
- L-Selenomethionine <=> Selenomethionyl-tRNA(Met). ATP + L-Selenomethionine + tRNA(Met) <=> AMP + Diphosphate + Selenomethionyl-tRNA(Met) (R04773, EC 6.1.1.10). Catalysed by methionyl-tRNA synthetase: metG (AFK65_13135).
- L-Selenocysteine <=> L-Selenocystathionine. O-Succinyl-L-homoserine + L-Selenocysteine <=> L-Selenocystathionine + Succinate (R04946, EC 2.5.1.48). Catalysed by cystathionine gamma-synthase: AFK65_00685.
- GA2 <=> Lactosylceramide. GA2 + H2O <=> Lactosylceramide + N-Acetyl-D-galactosamine (R03492, EC 3.2.1.52). Catalysed by hexosaminidase: AFK65_05955.
- 2',3'-Cyclic GMP <=> Guanosine 3'-phosphate. 2',3'-Cyclic GMP + H2O <=> Guanosine 3'-phosphate (R05135, EC 3.1.4.16). Catalysed by 2',3'-cyclic-nucleotide 2'-phosphodiesterase / 3'-nucleotidase: cpdB.
- Guanosine 3'-phosphate <=> Guanosine. Guanosine 3'-phosphate + H2O <=> Guanosine + Orthophosphate (R02148, EC 3.1.3.6). Catalysed by 2',3'-cyclic-nucleotide 2'-phosphodiesterase / 3'-nucleotidase: cpdB; 5'/3'-nucleotidase: surE.
- trans-3-Chloroallyl aldehyde <=> trans-3-Chloro-2-propene-1-ol. trans-3-Chloro-2-propene-1-ol + NAD+ <=> trans-3-Chloroallyl aldehyde + NADH + H+ (R05233, EC 1.1.1.1). Catalysed by S-(hydroxymethyl)glutathione dehydrogenase / alcohol dehydrogenase: AFK65_10605; acetaldehyde dehydrogenase / alcohol dehydrogenase: AFK65_11230; alcohol dehydrogenase, propanol-preferring: AFK65_10745; alcohol dehydrogenase: AFK65_00460.
- cis-3-Chloroallyl aldehyde <=> cis-3-Chloro-2-propene-1-ol. cis-3-Chloro-2-propene-1-ol + NAD+ <=> cis-3-Chloroallyl aldehyde + NADH + H+ (R05234, EC 1.1.1.1). Catalysed by S-(hydroxymethyl)glutathione dehydrogenase / alcohol dehydrogenase: AFK65_10605; acetaldehyde dehydrogenase / alcohol dehydrogenase: AFK65_11230; alcohol dehydrogenase, propanol-preferring: AFK65_10745; alcohol dehydrogenase: AFK65_00460.
- cis-2-Chloro-4-carboxymethylenebut-2-en-1,4-olide <=> 2-Chloromaleylacetate. cis-2-Chloro-4-carboxymethylenebut-2-en-1,4-olide + H2O <=> 2-Chloromaleylacetate (R05511, EC 3.1.1.45). Catalysed by carboxymethylenebutenolidase: AFK65_01395.
- Reduced riboflavin <=> Riboflavin. Reduced riboflavin + NADP+ <=> Riboflavin + NADPH + H+ (R05707, EC 1.5.1.41). Catalysed by NAD(P)H-flavin reductase: fre.
- L-Allothreonine <=> Glycine. L-Allothreonine <=> Glycine + Acetaldehyde (R06171, EC 4.1.2.48). Catalysed by threonine aldolase: AFK65_06840.
- 1-(1-Alkenyl)-sn-glycero-3-phosphoethanolamine <=> O-1-Alk-1-enyl-2-acyl-sn-glycero-3-phosphoethanolamine. O-1-Alk-1-enyl-2-acyl-sn-glycero-3-phosphoethanolamine + H2O <=> 1-(1-Alkenyl)-sn-glycero-3-phosphoethanolamine + Carboxylate (R07379, EC 3.1.1.4). Catalysed by phospholipase A1/A2: AFK65_01350.
- (R)-Lipoate <=> Lipoyl-AMP. ATP + (R)-Lipoate <=> Diphosphate + Lipoyl-AMP (R07770, EC 6.3.1.20). Catalysed by lipoate---protein ligase: lplA.
- 4-Fluoromuconolactone <=> 2-Maleylacetate. 4-Fluoromuconolactone + H2O <=> 2-Maleylacetate + Hydrofluoric acid (R08121, EC 3.1.1.45). Catalysed by carboxymethylenebutenolidase: AFK65_01395.
- Reduced riboflavin <=> Riboflavin. Reduced riboflavin + NAD+ <=> Riboflavin + NADH + H+ (R09750, EC 1.5.1.41). Catalysed by NAD(P)H-flavin reductase: fre.
- 1D-chiro-Inositol <=> 1-Keto-D-chiro-inositol. 1D-chiro-Inositol + NAD+ <=> 1-Keto-D-chiro-inositol + NADH + H+ (R09951, EC 1.1.1.369). Catalysed by myo-inositol 2-dehydrogenase / D-chiro-inositol 1-dehydrogenase: AFK65_04475.
- 1-Keto-D-chiro-inositol <=> 2,4,6/3,5-Pentahydroxycyclohexanone (R09952, EC 5.3.99.11). Catalysed by 2-keto-myo-inositol isomerase: AFK65_04440.
- Linamarin <=> Acetone cyanohydrin. Linamarin + H2O <=> Acetone cyanohydrin + beta-D-Glucose (R10040, EC 3.2.1.21). Catalysed by beta-glucosidase: AFK65_13165.
- Biotin sulfoxide <=> Biotin. Biotin sulfoxide + NADPH + H+ <=> Biotin + NADP+ + H2O (R10127, EC 1.-.-.-). Catalysed by biotin/methionine sulfoxide reductase: AFK65_18945.
- L-Allothreonine <=> L-2-Amino-3-oxobutanoic acid. L-Allothreonine + NADP+ <=> L-2-Amino-3-oxobutanoic acid + NADPH + H+ (R10851, EC 1.1.1.381). Catalysed by 3-hydroxy acid dehydrogenase / malonic semialdehyde reductase: AFK65_10370.
- (S)-2-Aminobutanoate <=> 2-Oxobutanoate. (S)-2-Aminobutanoate + 2-Oxoglutarate <=> 2-Oxobutanoate + L-Glutamate (R10991, EC 2.6.1.42). Catalysed by branched-chain amino acid aminotransferase: AFK65_00855.
- (S)-2-Aminobutanoate <=> gamma-L-Glutamyl-L-2-aminobutyrate. ATP + L-Glutamate + (S)-2-Aminobutanoate <=> ADP + Orthophosphate + gamma-L-Glutamyl-L-2-aminobutyrate (R10993, EC 6.3.2.2). Catalysed by glutamate---cysteine ligase: AFK65_15250.
- gamma-L-Glutamyl-L-2-aminobutyrate <=> Ophthalmate. ATP + gamma-L-Glutamyl-L-2-aminobutyrate + Glycine <=> ADP + Orthophosphate + Ophthalmate (R10994, EC 6.3.2.3). Catalysed by glutathione synthase: AFK65_16110.
- (R)-Lipoate <=> Enzyme N6-(lipoyl)lysine. ATP + (R)-Lipoate + [Lipoyl-carrier protein]-L-lysine <=> Protein N6-(lipoyl)lysine + AMP + Diphosphate (R11143, EC 6.3.1.20). Catalysed by lipoate---protein ligase: lplA.
- H. pylori KDO2-lipid IVA <=> Stearoyl-KDO2-lipid IVA. Octadecanoyl-[acyl-carrier protein] + H. pylori KDO2-lipid IVA <=> Stearoyl-KDO2-lipid IVA + Acyl-carrier protein (R12193, EC 2.3.1.-). Catalysed by Kdo2-lipid IVA lauroyltransferase/acyltransferase: AFK65_07525.
- Acyl-[acyl-carrier protein] <=> Acyl phosphate. Acyl-[acyl-carrier protein] + Orthophosphate <=> Acyl phosphate + Acyl-carrier protein (R12240, EC 2.3.1.274). Catalysed by phosphate acyltransferase: AFK65_07710.
- (R)-Lipoate <=> Lipoylprotein. ATP + (R)-Lipoate + Glycine cleavage system H <=> Lipoylprotein + AMP + Diphosphate (R12433, EC 6.3.1.20). Catalysed by lipoate---protein ligase: lplA.
- Dihydrolipoate <=> Dihydrolipoyl-AMP. ATP + Dihydrolipoate <=> Dihydrolipoyl-AMP + Diphosphate (R12434). Catalysed by lipoate---protein ligase: lplA.
- Daidzin <=> Daidzein. Daidzin + H2O <=> Daidzein + beta-D-Glucose (R13051, EC 3.2.1.21). Catalysed by beta-glucosidase: AFK65_13165.
- Acyl-[acyl-carrier protein] + Malonyl-[acyl-carrier protein] <=> 3-Oxoacyl-[acyl-carrier protein] + CO2 + Acyl-carrier protein (R02768, EC 2.3.1.179, 2.3.1.41). Catalysed by 3-oxoacyl-[acyl-carrier-protein] synthase I: AFK65_13890; 3-oxoacyl-[acyl-carrier-protein] synthase II: AFK65_07735.

Other genes on the map:
- AFK65_19810: ATP synthase F0F1 subunit A [K02108]
- AFK65_19820: ATP F0F1 synthase subunit B [K02109]
- AFK65_19815: ATP F0F1 synthase subunit C [K02110]
- AFK65_19830: ATP F0F1 synthase subunit alpha [K02111; EC 7.1.2.2, 7.2.2.1]
- AFK65_19840: ATP synthase F0F1 subunit beta [K02112; EC 7.1.2.2, 7.2.2.1]
- AFK65_19825: ATP F0F1 synthase subunit delta [K02113]
- atpC (AFK65_19845): ATP synthase F0F1 subunit epsilon [K02114]
- AFK65_19835: ATP F0F1 synthase subunit gamma [K02115]
- AFK65_04990: cytochrome o ubiquinol oxidase subunit III [K02299]
- AFK65_04985: cytochrome o ubiquinol oxidase subunit IV [K02300]
- nagB (AFK65_05930): glucosamine-6-phosphate deaminase [K02564; EC 3.5.99.6]
- AFK65_19345: ADP-heptose--LPS heptosyltransferase [K02841; EC 2.4.99.23]
- AFK65_19340: ADP-heptose--LPS heptosyltransferase [K02843; EC 2.4.99.24]
- AFK65_19375: glycosyl transferase family 1 [K02844; EC 2.4.1.-]
- AFK65_19360: ligase [K02847; EC 2.4.99.26]
- AFK65_19370: glycosyl transferase family 9 [K02849; EC 2.4.99.25]
- AFK65_03560: cell division protein FtsI [K03587; EC 3.4.16.4]
- mtgA (AFK65_01995): peptidoglycan transglycosylase [K03814; EC 2.4.99.28]
- AFK65_07805: NADH dehydrogenase [K03885; EC 1.6.5.9]
- mrcB (AFK65_03850): bifunctional glycosyl transferase/transpeptidase [K05365; EC 2.4.99.28, 3.4.16.4]
- mrcA (AFK65_18290): penicillin-binding protein 1A [K05366; EC 2.4.99.28, 3.4.16.4]
- AFK65_14630: penicillin-binding protein 1C [K05367; EC 2.4.99.28]
- AFK65_05785: penicillin-binding protein 2 [K05515; EC 3.4.16.4]
- AFK65_05770: D-alanyl-D-alanine carboxypeptidase [K07258; EC 3.4.16.4]
- AFK65_06625: peptidase M15 [K07258; EC 3.4.16.4]
- AFK65_12740: D-alanyl-D-alanine carboxypeptidase [K07258; EC 3.4.16.4]
- AFK65_02130: D-alanyl-D-alanine carboxypeptidase [K07259; EC 3.4.16.4, 3.4.21.-]

Modules complete in this genome:
- Valine/isoleucine biosynthesis, pyruvate => valine / 2-oxobutanoate => isoleucine (M00019)
- Serine biosynthesis, glycerate-3P => serine (M00020)
- Cysteine biosynthesis, serine => cysteine (M00021)
- Shikimate pathway, phosphoenolpyruvate + erythrose-4P => chorismate (M00022)
- Tryptophan biosynthesis, chorismate => tryptophan (M00023)
- Phenylalanine biosynthesis, chorismate => phenylpyruvate => phenylalanine (M00024)
- Tyrosine biosynthesis, chorismate => HPP => tyrosine (M00025)
- Riboflavin biosynthesis, plants and bacteria, GTP => riboflavin/FMN/FAD (M00125)
- Tetrahydrofolate biosynthesis, GTP => THF (M00126)
- Fumarate reductase, prokaryotes (M00150)
- C10-C20 isoprenoid biosynthesis, bacteria (M00364)
- Histidine biosynthesis, PRPP => histidine (M00026)
- Ornithine biosynthesis, glutamate => ornithine (M00028)
- Thiamine biosynthesis, prokaryotes, AIR (+ DXP/tyrosine) => TMP/TPP (M00127)
- De novo purine biosynthesis, PRPP + glutamine => IMP (M00048)
- Adenine ribonucleotide biosynthesis, IMP => ADP,ATP (M00049)
- Guanine ribonucleotide biosynthesis, IMP => GDP,GTP (M00050)
- De novo pyrimidine biosynthesis, glutamine (+ PRPP) => UMP (M00051)
- Pyrimidine ribonucleotide biosynthesis, UMP => UDP/UTP,CDP/CTP (M00052)
- Deoxyribonucleotide biosynthesis, ADP/GDP/CDP/UDP => dATP/dGTP/dCTP/dUTP (M00053)
- Methionine salvage pathway (M00034)
- beta-Oxidation, acyl-CoA synthesis (M00086)
- Polyamine biosynthesis, arginine => agmatine => putrescine => spermidine (M00133)
- GABA biosynthesis, prokaryotes, putrescine => GABA (M00136)
- KDO2-lipid A biosynthesis, Raetz pathway, LpxL-LpxM type (M00060)
- Glucuronate degradation, glucuronate => pyruvate + glyceraldehyde-3P (M00061)
- CMP-KDO biosynthesis, ribulose-5P => CMP-KDO (M00063)
- ADP-LDmanHep biosynthesis, sedoheptulose-7P => ADP-LDmanHep (M00064)
- Cysteine biosynthesis, homocysteine + serine => cysteine (M00338)
- NADH:quinone oxidoreductase, prokaryotes (M00144)
- Succinate dehydrogenase, prokaryotes (M00149)
- Citrate cycle, first carbon oxidation, oxaloacetate => 2-oxoglutarate (M00010)
- Citrate cycle, second carbon oxidation, 2-oxoglutarate => oxaloacetate (M00011)
- Glyoxylate cycle (M00012)
- Glycolysis, core module involving three-carbon compounds (M00002)
- Gluconeogenesis, oxaloacetate => fructose-6P (M00003)
- Pentose phosphate pathway (Pentose phosphate cycle) (M00004)
- PRPP biosynthesis, ribose-5P => PRPP (M00005)
- Pentose phosphate pathway, oxidative phase, glucose-6P => ribulose-5P (M00006)
- Glycolysis (Embden-Meyerhof pathway), glucose => pyruvate (M00001)
- NAD biosynthesis, aspartate => quinolinate => NAD (M00115)
- Menaquinone biosynthesis, chorismate (+ polyprenyl-PP) => menaquinol (M00116)
- Ubiquinone biosynthesis, prokaryotes, chorismate (+ polyprenyl-PP) => ubiquinol (M00117)
- Glutathione biosynthesis, glutamate => glutathione (M00118)
- Pantothenate biosynthesis, valine/L-aspartate => pantothenate (M00119)
- Pentose phosphate pathway, non-oxidative phase, fructose-6P => ribose-5P (M00007)
- Entner-Doudoroff pathway, glucose-6P => glyceraldehyde-3P + pyruvate (M00008)
- Citrate cycle (TCA cycle, Krebs cycle) (M00009)
- Proline biosynthesis, glutamate => proline (M00015)
- Lysine biosynthesis, succinyl-DAP pathway, aspartate => lysine (M00016)
- Methionine biosynthesis, aspartate => homoserine => methionine (M00017)
- Threonine biosynthesis, aspartate => homoserine => threonine (M00018)
- Coenzyme A biosynthesis, pantothenate => CoA (M00120)
- Heme biosynthesis, plants and bacteria, glutamate => heme (M00121)
- Biotin biosynthesis, pimeloyl-ACP/CoA => biotin (M00123)
- Pyridoxal phosphate biosynthesis, erythrose-4P => pyridoxal-P (M00124)
- C5 isoprenoid biosynthesis, non-mevalonate pathway (M00096)
- Lycopene biosynthesis, geranylgeranyl-PP => lycopene (M00097)
- Assimilatory sulfate reduction, sulfate => H2S (M00176)
- UDP-Glc biosynthesis, Glc => UDP-Glc (M00549)
- Galactonate degradation, De Ley-Doudoroff pathway, galactonate => glycerate-3P (M00552)
- Betaine biosynthesis, choline => betaine (M00555)
- Glycine cleavage system (M00621)
- Galactose degradation, Leloir pathway, galactose => alpha-D-glucose-1P (M00632)
- Cytochrome o ubiquinol oxidase (M00417)
- Assimilatory nitrate reduction, nitrate => ammonia (M00531)
- UDP-Gal biosynthesis, Gal => UDP-Gal (M00554)
- Dissimilatory nitrate reduction, nitrate => ammonia (M00530)
- Trehalose biosynthesis, D-glucose-1P => trehalose (M00565)
- Isoleucine biosynthesis, threonine => 2-oxobutanoate => isoleucine (M00570)
- Pimeloyl-ACP biosynthesis, BioC-BioH pathway, malonyl-ACP => pimeloyl-ACP (M00572)
- Galacturonate degradation, bacteria, galacturonate => pyruvate + glyceraldehyde-3P (M00631)
- F-type ATPase, prokaryotes and chloroplasts (M00157)
- Phosphate acetyltransferase-acetate kinase pathway, acetyl-CoA => acetate (M00579)
- Leucine biosynthesis, 2-oxoisovalerate => 2-oxoisocaproate (M00432)
- Fatty acid biosynthesis, initiation (M00082)
- Fatty acid biosynthesis, elongation (M00083)
- CAM (Crassulacean acid metabolism), dark (M00168)
- Pyruvate oxidation, pyruvate => acetyl-CoA (M00307)
- beta-Oxidation (M00087)
- Phosphatidylethanolamine (PE) biosynthesis, PA => PS => PE (M00093)
- Arginine biosynthesis, ornithine => arginine (M00844)
- Siroheme biosynthesis, glutamyl-tRNA => siroheme (M00846)
- Glycogen degradation, glycogen => glucose-6P (M00855)
- Glycogen biosynthesis, glucose-1P => glycogen/starch (M00854)
- Arginine succinyltransferase pathway, arginine => glutamate (M00879)
- Lipoic acid biosynthesis, plants and bacteria, octanoyl-ACP => dihydrolipoyl-E2/H (M00881)
- Molybdenum cofactor biosynthesis, GTP => molybdenum cofactor (M00880)
- Pyrimidine deoxyribonucleotide biosynthesis, UDP => dTTP (M00938)
- Pyrimidine degradation, uracil => 3-hydroxypropanoate (M00939)
- UDP-L-FucNAc biosynthesis, UDP-GlcNAc => UDP-L-FucNAc (M00923)
- Proline degradation, proline => glutamate (M00970)
- UDP-GlcNAc biosynthesis, prokaryotes, Fru-6P => UDP-GlcNAc (M00909)
- Adenine ribonucleotide degradation, AMP => Urate (M00958)
- Thiamine salvage pathway, HMP/HET => TMP (M00899)
- UDP-MurNAc biosynthesis, Fru-6P => UDP-MurNAc (M00995)
- GDP-L-Fuc biosynthesis, GDP-Man => GDP-L-Fuc (M01016)
- PreQ1 biosynthesis, GTP => 7-Aminomethyl-7-deazaguanine (M00988)
- UDP-GlcA/GalA biosynthesis, UDP-Glc => UDP-GlcA => UDP-GalA (M00999)
- UDP-ManNAcA biosynthesis, UDP-GlcNAc => UDP-ManNAcA (M01014)
- dTDP-D-Fuc4NAc biosynthesis, Glc-1P => dTDP-D-Fuc4NAc (M01025)
- GDP-Man biosynthesis, Fru-6P => GDP-Man (M01000)

Related pathways:
- Glycolysis / Gluconeogenesis; Citrate cycle (TCA cycle); Pentose phosphate pathway; Pentose and glucuronate interconversions; Fructose and mannose metabolism; Galactose metabolism; Ascorbate and aldarate metabolism; Fatty acid biosynthesis; Fatty acid degradation; Ubiquinone and other terpenoid-quinone biosynthesis; Oxidative phosphorylation; Arginine biosynthesis; Purine metabolism; Pyrimidine metabolism; Alanine, aspartate and glutamate metabolism; Glycine, serine and threonine metabolism; Monobactam biosynthesis; Cysteine and methionine metabolism; Valine, leucine and isoleucine degradation; Valine, leucine and isoleucine biosynthesis; Lysine biosynthesis; Lysine degradation; Arginine and proline metabolism; Carbapenem biosynthesis; Histidine metabolism; Tyrosine metabolism; Phenylalanine metabolism; Chlorocyclohexane and chlorobenzene degradation; Benzoate degradation; Fluorobenzoate degradation; Tryptophan metabolism; Phenylalanine, tyrosine and tryptophan biosynthesis; Novobiocin biosynthesis; beta-Alanine metabolism; Taurine and hypotaurine metabolism; Selenocompound metabolism; Cyanoamino acid metabolism; D-Amino acid metabolism; Glutathione metabolism; Starch and sucrose metabolism; Other glycan degradation; Amino sugar and nucleotide sugar metabolism; Streptomycin biosynthesis; Polyketide sugar unit biosynthesis; Acarbose and validamycin biosynthesis; Lipopolysaccharide biosynthesis; O-Antigen nucleotide sugar biosynthesis; O-Antigen repeat unit biosynthesis; Exopolysaccharide biosynthesis; Peptidoglycan biosynthesis; Teichoic acid biosynthesis; Glycerolipid metabolism; Inositol phosphate metabolism; Glycerophospholipid metabolism; Ether lipid metabolism; alpha-Linolenic acid metabolism; Sphingolipid metabolism; Pyruvate metabolism; Toluene degradation; Chloroalkane and chloroalkene degradation; Naphthalene degradation; Aminobenzoate degradation; Glyoxylate and dicarboxylate metabolism; Nitrotoluene degradation; Propanoate metabolism; Butanoate metabolism; C5-Branched dibasic acid metabolism; One carbon pool by folate; Methane metabolism; Thiamine metabolism; Riboflavin metabolism; Vitamin B6 metabolism; Nicotinate and nicotinamide metabolism; Pantothenate and CoA biosynthesis; Biotin metabolism; Lipoic acid metabolism; Folate biosynthesis; Atrazine degradation; Porphyrin metabolism; Terpenoid backbone biosynthesis; Limonene degradation; Carotenoid biosynthesis; Pinene, camphor and geraniol degradation; Nitrogen metabolism; Sulfur metabolism; Caprolactam degradation; Degradation of flavonoids; Biosynthesis of various other secondary metabolites; Biosynthesis of various plant secondary metabolites; Biosynthesis of unsaturated fatty acids; Biosynthesis of siderophore group nonribosomal peptides
